One subsystem of Mus musculus (SchroederLabWSU/ecMMU1868-TPS), a genome-scale metabolic model of Mus musculus: 253 reactions and 87 genes (part 1 of 2).

- D-Glucose 6-Phosphate => 1D-Myo-Inositol 1-Phosphate in the cytoplasm. Myo Inositol 1 phosphate synthase (EC 5.5.1.4), encoded by Isyna1.
- H2O + 1D-Myo-Inositol 1-Phosphate => Myo-Inositol + Orthophosphate in the cytoplasm. Myo-inositol 1-phosphatase (EC 3.1.3.25), encoded by Impa1.
- Myo-Inositol + Oxygen => D-Glucuronate + H2O + H+ in the cytoplasm. Myo-Inositol:oxygen oxidoreductase (EC 1.13.99.1), encoded by Miox.
- H2O + 1D-Myo-Inositol 1-Phosphate => Myo-Inositol + Orthophosphate in the cytoplasm. Myo-inositol 1-phosphatase (EC 3.1.3.25), encoded by Impa2.
- H2O + 1D-Myo-Inositol 1-Phosphate => Myo-Inositol + Orthophosphate in the cytoplasm. Myo-inositol 1-phosphatase (EC 3.1.3.25), encoded by Mtmr1.
- H2O + 1D-Myo-Inositol 1-Phosphate => Myo-Inositol + Orthophosphate in the cytoplasm. Myo-inositol 1-phosphatase (EC 3.1.3.25), encoded by Mtmr2.
- D-Glucose 6-Phosphate => 1D-Myo-Inositol 3-Phosphate in the cytoplasm. 1D-myo-inositol-3-phosphate lyase (isomerizing) (EC 5.5.1.4), encoded by Isyna1.
- H2O + 1D-Myo-Inositol 3-Phosphate => Myo-Inositol + Orthophosphate in the cytoplasm. 1D-myo-Inositol 3-phosphate phosphohydrolase (EC 3.1.3.25), encoded by Impa1.
- H2O + 1D-Myo-Inositol 3-Phosphate => Myo-Inositol + Orthophosphate in the cytoplasm. 1D-myo-Inositol 3-phosphate phosphohydrolase (EC 3.1.3.25), encoded by Impa2.
- H2O + 5-Diphosphoinositol Pentakisphosphate => H+ + Myo-Inositol Hexakisphosphate + Orthophosphate in the nucleus. 5-diphosphoinositol-1,2,3,4,6-pentakisphosphate diphosphohydrolase, nuclear (EC 3.6.1.52), encoded by Ip6k2.
- H2O + 5-Diphosphoinositol Pentakisphosphate => H+ + Myo-Inositol Hexakisphosphate + Orthophosphate in the nucleus. 5-diphosphoinositol-1,2,3,4,6-pentakisphosphate diphosphohydrolase, nuclear (EC 3.6.1.52), encoded by Ip6k1.
- H2O + 5-Diphosphoinositol Pentakisphosphate => H+ + Myo-Inositol Hexakisphosphate + Orthophosphate in the nucleus. 5-diphosphoinositol-1,2,3,4,6-pentakisphosphate diphosphohydrolase, nuclear (EC 3.6.1.52), encoded by Ip6k3.
- H2O + 1-Phosphatidyl-1D-Myo-Inositol 3,5-Bisphosphate => 1-Phosphatidyl-1D-Myo-Inositol 3-Phosphate + Orthophosphate in the cytoplasm. HMR 6545, encoded by Mtmr7.
- ATP + 1-Phosphatidyl-1D-Myo-Inositol 3-Phosphate => ADP + H+ + 1-Phosphatidyl-1D-Myo-Inositol 3,4-Bisphosphate in the cytoplasm. Phosphatidylinositol 3-phosphate 4-kinase, encoded by Pi4k2a.
- H2O + 1-Phosphatidyl-1D-Myo-Inositol 3,4-Bisphosphate => 1-Phosphatidyl-1D-Myo-Inositol 3-Phosphate + Orthophosphate in the cytoplasm. 1-Phosphatidyl-1D-Myo-Inositol-3, 4-Bisphosphate 4-Phosphohydrolase, encoded by Inpp4a.
- ATP + 1-Phosphatidyl-1D-Myo-Inositol 3-Phosphate => ADP + H+ + 1-Phosphatidyl-1D-Myo-Inositol 3,4-Bisphosphate in the cytoplasm. Phosphatidylinositol 3-phosphate 4-kinase, encoded by Pi4ka.
- H2O + 1-Phosphatidyl-1D-Myo-Inositol 3,4-Bisphosphate => 1-Phosphatidyl-1D-Myo-Inositol 3-Phosphate + Orthophosphate in the cytoplasm. 1-Phosphatidyl-1D-Myo-Inositol-3, 4-Bisphosphate 4-Phosphohydrolase, encoded by Inpp4b.
- ATP + 1-Phosphatidyl-1D-Myo-Inositol 3-Phosphate => ADP + H+ + 1-Phosphatidyl-1D-Myo-Inositol 3,4-Bisphosphate in the cytoplasm. Phosphatidylinositol 3-phosphate 4-kinase, encoded by Pip5k1a.
- H2O + 1-Phosphatidyl-1D-Myo-Inositol 3,4-Bisphosphate => 1-Phosphatidyl-1D-Myo-Inositol 4-Phosphate + Orthophosphate in the cytoplasm. Phosphatidylinositol-3, 4, 5-Trisphosphate 3-Phosphatase, encoded by Tpte.
- ATP + 1-Phosphatidyl-1D-Myo-Inositol 4-Phosphate => ADP + H+ + 1-Phosphatidyl-1D-Myo-Inositol 3,4-Bisphosphate in the cytoplasm. Phosphatidylinositol 4-phosphate 3-kinase, encoded by Pik3cb and Pik3r1.
- H2O + 1-Phosphatidyl-1D-Myo-Inositol 3,4-Bisphosphate => 1-Phosphatidyl-1D-Myo-Inositol 4-Phosphate + Orthophosphate in the cytoplasm. Phosphatidylinositol-3, 4, 5-Trisphosphate 3-Phosphatase, encoded by Pten.
- ATP + 1-Phosphatidyl-1D-Myo-Inositol 4-Phosphate => ADP + H+ + 1-Phosphatidyl-1D-Myo-Inositol 3,4-Bisphosphate in the cytoplasm. Phosphatidylinositol 4-phosphate 3-kinase, encoded by Pik3c2g.
- ATP + 1-Phosphatidyl-1D-Myo-Inositol 3,4-Bisphosphate => ADP + H+ + 1-Phosphatidyl-1D-Myo-Inositol 3,4,5-Trisphosphate in the cytoplasm. Phosphatidylinositol 3,4-bisphosphate 5-kinase, encoded by Pip5k1a.
- H2O + 1-Phosphatidyl-1D-Myo-Inositol 3,4,5-Trisphosphate => 1-Phosphatidyl-1D-Myo-Inositol 3,5-Bisphosphate + Orthophosphate in the cytoplasm. Phosphatidylinositol-3, 4, 5-Trisphosphate 3-Phosphatase, encoded by Tpte.
- H2O + 1-Phosphatidyl-1D-Myo-Inositol 3,5-Bisphosphate => 1-Phosphatidyl-1D-Myo-Inositol 3-Phosphate + Orthophosphate in the cytoplasm. HMR 6545, encoded by Nt5c.
- ATP + 1-Phosphatidyl-1D-Myo-Inositol 3-Phosphate => ADP + H+ + 1-Phosphatidyl-1D-Myo-Inositol 3,4-Bisphosphate in the cytoplasm. Phosphatidylinositol 3-phosphate 4-kinase, encoded by Pip5k1c.
- ATP + 1-Phosphatidyl-1D-Myo-Inositol 3,4-Bisphosphate => ADP + H+ + 1-Phosphatidyl-1D-Myo-Inositol 3,4,5-Trisphosphate in the cytoplasm. Phosphatidylinositol 3,4-bisphosphate 5-kinase, encoded by Pip5k1c.
- H2O + 1-Phosphatidyl-1D-Myo-Inositol 3,4,5-Trisphosphate => 1-Phosphatidyl-1D-Myo-Inositol 3,5-Bisphosphate + Orthophosphate in the cytoplasm. Phosphatidylinositol-3, 4, 5-Trisphosphate 3-Phosphatase, encoded by Pten.
- H2O + 1-Phosphatidyl-1D-Myo-Inositol 3,5-Bisphosphate => 1-Phosphatidyl-1D-Myo-Inositol 3-Phosphate + Orthophosphate in the cytoplasm. HMR 6545, encoded by Sgpp1.
- ATP + 1-Phosphatidyl-1D-Myo-Inositol 3-Phosphate => ADP + H+ + 1-Phosphatidyl-1D-Myo-Inositol 3,4-Bisphosphate in the cytoplasm. Phosphatidylinositol 3-phosphate 4-kinase, encoded by Pip5k1b.
- ATP + 1-Phosphatidyl-1D-Myo-Inositol 3,4-Bisphosphate => ADP + H+ + 1-Phosphatidyl-1D-Myo-Inositol 3,4,5-Trisphosphate in the cytoplasm. Phosphatidylinositol 3,4-bisphosphate 5-kinase, encoded by Pip5k1b.
- H2O + 1-Phosphatidyl-1D-Myo-Inositol 3,4,5-Trisphosphate => Phosphatidylinositol 4,5-Bisphosphate + Orthophosphate in the cytoplasm. Phosphatidylinositol-3,4,5-trisphosphate 3-phosphatase, encoded by Pten.
- ATP + Phosphatidylinositol 4,5-Bisphosphate => ADP + H+ + 1-Phosphatidyl-1D-Myo-Inositol 3,4,5-Trisphosphate in the cytoplasm. Phosphatidylinositol 4,5-bisphosphate 3-kinase, encoded by Pik3cb and Pik3r1.
- H2O + 1-Phosphatidyl-1D-Myo-Inositol 3,4,5-Trisphosphate => 1-Phosphatidyl-1D-Myo-Inositol 3,4-Bisphosphate + Orthophosphate in the cytoplasm. Phosphatidylinositol-3,4,5-trisphosphate 5-phosphatase, encoded by Inpp5b.
- H2O + 1-Phosphatidyl-1D-Myo-Inositol 3,4,5-Trisphosphate => 1-Phosphatidyl-1D-Myo-Inositol 3,4-Bisphosphate + Orthophosphate in the cytoplasm. Phosphatidylinositol-3,4,5-trisphosphate 5-phosphatase, encoded by Inpp5j.
- H2O + 1-Phosphatidyl-1D-Myo-Inositol 3,4,5-Trisphosphate => 1-Phosphatidyl-1D-Myo-Inositol 3,4-Bisphosphate + Orthophosphate in the cytoplasm. Phosphatidylinositol-3,4,5-trisphosphate 5-phosphatase, encoded by Inpp5d.
- H2O + 1-Phosphatidyl-1D-Myo-Inositol 3,4,5-Trisphosphate => 1-Phosphatidyl-1D-Myo-Inositol 3,4-Bisphosphate + Orthophosphate in the cytoplasm. Phosphatidylinositol-3,4,5-trisphosphate 5-phosphatase, encoded by Inppl1.
- H2O + 1-Phosphatidyl-1D-Myo-Inositol 3,4,5-Trisphosphate => 1-Phosphatidyl-1D-Myo-Inositol 3,4-Bisphosphate + Orthophosphate in the cytoplasm. Phosphatidylinositol-3,4,5-trisphosphate 5-phosphatase, encoded by Synj2.
- H2O + 1-Phosphatidyl-1D-Myo-Inositol 3,4,5-Trisphosphate => 1-Phosphatidyl-1D-Myo-Inositol 3,4-Bisphosphate + Orthophosphate in the cytoplasm. Phosphatidylinositol-3,4,5-trisphosphate 5-phosphatase, encoded by Inpp5e.
- H2O + 1-Phosphatidyl-1D-Myo-Inositol 3,4,5-Trisphosphate => 1-Phosphatidyl-1D-Myo-Inositol 3,4-Bisphosphate + Orthophosphate in the cytoplasm. Phosphatidylinositol-3,4,5-trisphosphate 5-phosphatase, encoded by Synj1.
- H2O + 1-Phosphatidyl-1D-Myo-Inositol 3,4,5-Trisphosphate => 1-Phosphatidyl-1D-Myo-Inositol 3,4-Bisphosphate + Orthophosphate in the cytoplasm. Phosphatidylinositol-3,4,5-trisphosphate 5-phosphatase, encoded by Inpp5a.
- ATP + Phosphatidylinositol 4,5-Bisphosphate => ADP + H+ + 1-Phosphatidyl-1D-Myo-Inositol 3,4,5-Trisphosphate in the cytoplasm. Phosphatidylinositol 4,5-bisphosphate 3-kinase, encoded by Pik3ca and Pik3r1.
- ATP + Phosphatidylinositol 4,5-Bisphosphate => ADP + H+ + 1-Phosphatidyl-1D-Myo-Inositol 3,4,5-Trisphosphate in the cytoplasm. Phosphatidylinositol 4,5-bisphosphate 3-kinase, encoded by Pik3ca and Pik3r3.
- ATP + Phosphatidylinositol 4,5-Bisphosphate => ADP + H+ + 1-Phosphatidyl-1D-Myo-Inositol 3,4,5-Trisphosphate in the cytoplasm. Phosphatidylinositol 4,5-bisphosphate 3-kinase, encoded by Pik3cb and Pik3r3.
- ATP + Phosphatidylinositol 4,5-Bisphosphate => ADP + H+ + 1-Phosphatidyl-1D-Myo-Inositol 3,4,5-Trisphosphate in the cytoplasm. Phosphatidylinositol 4,5-bisphosphate 3-kinase, encoded by Pik3cd and Pik3r2.
- ATP + Phosphatidylinositol 4,5-Bisphosphate => ADP + H+ + 1-Phosphatidyl-1D-Myo-Inositol 3,4,5-Trisphosphate in the cytoplasm. Phosphatidylinositol 4,5-bisphosphate 3-kinase, encoded by Pik3r1 and Pik3cb.
- ATP + Phosphatidylinositol 4,5-Bisphosphate => ADP + H+ + 1-Phosphatidyl-1D-Myo-Inositol 3,4,5-Trisphosphate in the cytoplasm. Phosphatidylinositol 4,5-bisphosphate 3-kinase, encoded by Pik3cd and Pik3r3.
- ATP + Phosphatidylinositol 4,5-Bisphosphate => ADP + H+ + 1-Phosphatidyl-1D-Myo-Inositol 3,4,5-Trisphosphate in the cytoplasm. Phosphatidylinositol 4,5-bisphosphate 3-kinase, encoded by Pik3r2 and Pik3ca.
- ATP + Phosphatidylinositol 4,5-Bisphosphate => ADP + H+ + 1-Phosphatidyl-1D-Myo-Inositol 3,4,5-Trisphosphate in the cytoplasm. Phosphatidylinositol 4,5-bisphosphate 3-kinase, encoded by Pik3cd and Pik3r1.
- ATP + Phosphatidylinositol 4,5-Bisphosphate => ADP + H+ + 1-Phosphatidyl-1D-Myo-Inositol 3,4,5-Trisphosphate in the cytoplasm. Phosphatidylinositol 4,5-bisphosphate 3-kinase, encoded by Pik3r2 and Pik3cb.
- ATP + Phosphatidylinositol 4,5-Bisphosphate => ADP + H+ + 1-Phosphatidyl-1D-Myo-Inositol 3,4,5-Trisphosphate in the cytoplasm. Phosphatidylinositol 4,5-bisphosphate 3-kinase, encoded by Pik3r1 and Pik3ca.
- ATP + Phosphatidylinositol 4,5-Bisphosphate => ADP + H+ + 1-Phosphatidyl-1D-Myo-Inositol 3,4,5-Trisphosphate in the cytoplasm. Phosphatidylinositol 4,5-bisphosphate 3-kinase, encoded by Hcst and Pik3cg.
- ATP + Phosphatidylinositol 4,5-Bisphosphate => ADP + H+ + 1-Phosphatidyl-1D-Myo-Inositol 3,4,5-Trisphosphate in the cytoplasm. Phosphatidylinositol 4,5-bisphosphate 3-kinase, encoded by Pik3r5 and Pik3cg.
- ATP + Phosphatidylinositol 4,5-Bisphosphate => ADP + H+ + 1-Phosphatidyl-1D-Myo-Inositol 3,4,5-Trisphosphate in the cytoplasm. Phosphatidylinositol 4,5-bisphosphate 3-kinase, encoded by Pik3r1 and Pik3cd.
- H2O + Phosphatidylinositol 4,5-Bisphosphate => 1-Phosphatidyl-1D-Myo-Inositol 5-Phosphate + Orthophosphate in the cytoplasm. Phosphatidylinositol-4,5-bisphosphate 4-phosphatase, no gene assigned.
- H2O + 1-Phosphatidyl-1D-Myo-Inositol 5-Phosphate => 1-Phosphatidyl-1D-Myo-Inositol + Orthophosphate in the cytoplasm. Phosphatidylinositol-3, 4, 5-Trisphosphate 3-Phosphatase, encoded by Tpte.
- ATP + 1-Phosphatidyl-1D-Myo-Inositol => ADP + H+ + 1-Phosphatidyl-1D-Myo-Inositol 3-Phosphate in the cytoplasm. Phosphatidylinositol 3-kinase, encoded by Pik3r1 and Pik3cb.
- ATP + 1-Phosphatidyl-1D-Myo-Inositol 3-Phosphate => ADP + H+ + 1-Phosphatidyl-1D-Myo-Inositol 3,4-Bisphosphate in the cytoplasm. Phosphatidylinositol 3-phosphate 4-kinase, encoded by Pi4kb.
- ATP + 1-Phosphatidyl-1D-Myo-Inositol 3-Phosphate => ADP + H+ + 1-Phosphatidyl-1D-Myo-Inositol 3,5-Bisphosphate in the cytoplasm. Phosphatidylinositol 3-phosphate 5-kinase, encoded by Pip5k1a.
- H2O + 1-Phosphatidyl-1D-Myo-Inositol 3,5-Bisphosphate => 1-Phosphatidyl-1D-Myo-Inositol 3-Phosphate + Orthophosphate in the cytoplasm. HMR 6545, encoded by Ctdspl2.
- ATP + 1-Phosphatidyl-1D-Myo-Inositol 3-Phosphate => ADP + H+ + 1-Phosphatidyl-1D-Myo-Inositol 3,5-Bisphosphate in the cytoplasm. Phosphatidylinositol 3-phosphate 5-kinase, encoded by Pip5k1c.
- H2O + 1-Phosphatidyl-1D-Myo-Inositol 3,5-Bisphosphate => 1-Phosphatidyl-1D-Myo-Inositol 3-Phosphate + Orthophosphate in the cytoplasm. HMR 6545, encoded by Ptprq.
- ATP + 1-Phosphatidyl-1D-Myo-Inositol 3-Phosphate => ADP + H+ + 1-Phosphatidyl-1D-Myo-Inositol 3,5-Bisphosphate in the cytoplasm. Phosphatidylinositol 3-phosphate 5-kinase, encoded by Pip5k1b.
- H2O + 1-Phosphatidyl-1D-Myo-Inositol 3,5-Bisphosphate => 1-Phosphatidyl-1D-Myo-Inositol 3-Phosphate + Orthophosphate in the cytoplasm. HMR 6545, encoded by Dusp11.
- H2O + 1-Phosphatidyl-1D-Myo-Inositol 3,5-Bisphosphate => 1-Phosphatidyl-1D-Myo-Inositol 3-Phosphate + Orthophosphate in the cytoplasm. HMR 6545, encoded by Ptpdc1.
- H2O + 1-Phosphatidyl-1D-Myo-Inositol 3,5-Bisphosphate => 1-Phosphatidyl-1D-Myo-Inositol 3-Phosphate + Orthophosphate in the cytoplasm. HMR 6545, encoded by Plpp7.
- H2O + 1-Phosphatidyl-1D-Myo-Inositol 3,5-Bisphosphate => 1-Phosphatidyl-1D-Myo-Inositol 3-Phosphate + Orthophosphate in the cytoplasm. HMR 6545, encoded by Sgpp2.
- H2O + 1-Phosphatidyl-1D-Myo-Inositol 3,5-Bisphosphate => 1-Phosphatidyl-1D-Myo-Inositol 3-Phosphate + Orthophosphate in the cytoplasm. HMR 6545, encoded by Mtmr14.
- H2O + 1-Phosphatidyl-1D-Myo-Inositol 3,5-Bisphosphate => 1-Phosphatidyl-1D-Myo-Inositol 3-Phosphate + Orthophosphate in the cytoplasm. HMR 6545, encoded by Inppl1.
- H2O + 1-Phosphatidyl-1D-Myo-Inositol 3,5-Bisphosphate => 1-Phosphatidyl-1D-Myo-Inositol 3-Phosphate + Orthophosphate in the cytoplasm. HMR 6545, encoded by Phpt1.
- H2O + 1-Phosphatidyl-1D-Myo-Inositol 3,5-Bisphosphate => 1-Phosphatidyl-1D-Myo-Inositol 3-Phosphate + Orthophosphate in the cytoplasm. HMR 6545, encoded by Pmpca.
- H2O + 1-Phosphatidyl-1D-Myo-Inositol 3,5-Bisphosphate => 1-Phosphatidyl-1D-Myo-Inositol 3-Phosphate + Orthophosphate in the cytoplasm. HMR 6545, encoded by Inpp5f.
- H2O + 1-Phosphatidyl-1D-Myo-Inositol 3,5-Bisphosphate => 1-Phosphatidyl-1D-Myo-Inositol 3-Phosphate + Orthophosphate in the cytoplasm. HMR 6545, encoded by Nt5m.
- H2O + 1-Phosphatidyl-1D-Myo-Inositol 3,5-Bisphosphate => 1-Phosphatidyl-1D-Myo-Inositol 3-Phosphate + Orthophosphate in the cytoplasm. HMR 6545, encoded by Plpp6.
- H2O + 1-Phosphatidyl-1D-Myo-Inositol 3,5-Bisphosphate => 1-Phosphatidyl-1D-Myo-Inositol 3-Phosphate + Orthophosphate in the cytoplasm. HMR 6545, encoded by Sacm1l.
- H2O + 1-Phosphatidyl-1D-Myo-Inositol 3,5-Bisphosphate => 1-Phosphatidyl-1D-Myo-Inositol 3-Phosphate + Orthophosphate in the cytoplasm. HMR 6545, encoded by Mdp1.
- H2O + 1-Phosphatidyl-1D-Myo-Inositol 3,5-Bisphosphate => 1-Phosphatidyl-1D-Myo-Inositol 3-Phosphate + Orthophosphate in the cytoplasm. HMR 6545, encoded by Mtmr1.
- H2O + 1-Phosphatidyl-1D-Myo-Inositol 3,5-Bisphosphate => 1-Phosphatidyl-1D-Myo-Inositol 3-Phosphate + Orthophosphate in the cytoplasm. HMR 6545, encoded by Mtmr2.
- H2O + 1-Phosphatidyl-1D-Myo-Inositol 3,5-Bisphosphate => 1-Phosphatidyl-1D-Myo-Inositol 3-Phosphate + Orthophosphate in the cytoplasm. HMR 6545, encoded by Mtmr6.
- H2O + 1-Phosphatidyl-1D-Myo-Inositol 3,5-Bisphosphate => 1-Phosphatidyl-1D-Myo-Inositol 3-Phosphate + Orthophosphate in the cytoplasm. HMR 6545, encoded by Tns2.
- H2O + 1-Phosphatidyl-1D-Myo-Inositol 3,5-Bisphosphate => 1-Phosphatidyl-1D-Myo-Inositol 3-Phosphate + Orthophosphate in the cytoplasm. HMR 6545, encoded by Nt5dc3.
- H2O + 1-Phosphatidyl-1D-Myo-Inositol 3,5-Bisphosphate => 1-Phosphatidyl-1D-Myo-Inositol 3-Phosphate + Orthophosphate in the cytoplasm. HMR 6545, encoded by Fig4.
- H2O + 1-Phosphatidyl-1D-Myo-Inositol 3,5-Bisphosphate => 1-Phosphatidyl-1D-Myo-Inositol 3-Phosphate + Orthophosphate in the cytoplasm. HMR 6545, encoded by Plppr5.
- ATP + 1-Phosphatidyl-1D-Myo-Inositol 3,5-Bisphosphate => ADP + H+ + 1-Phosphatidyl-1D-Myo-Inositol 3,4,5-Trisphosphate in the cytoplasm. 1-Phosphatidylinositol-4-Phosphate 5-Kinase, encoded by Pip5k1b.
- ATP + 1-Phosphatidyl-1D-Myo-Inositol 3,5-Bisphosphate => ADP + H+ + 1-Phosphatidyl-1D-Myo-Inositol 3,4,5-Trisphosphate in the cytoplasm. 1-Phosphatidylinositol-4-Phosphate 5-Kinase, encoded by Pip5k1a.
- ATP + 1-Phosphatidyl-1D-Myo-Inositol 3,5-Bisphosphate => ADP + H+ + 1-Phosphatidyl-1D-Myo-Inositol 3,4,5-Trisphosphate in the cytoplasm. 1-Phosphatidylinositol-4-Phosphate 5-Kinase, encoded by Pip5kl1.
- ATP + 1-Phosphatidyl-1D-Myo-Inositol 3,5-Bisphosphate => ADP + H+ + 1-Phosphatidyl-1D-Myo-Inositol 3,4,5-Trisphosphate in the cytoplasm. 1-Phosphatidylinositol-4-Phosphate 5-Kinase, encoded by Pip5k1c.
- ATP + 1-Phosphatidyl-1D-Myo-Inositol => ADP + H+ + 1-Phosphatidyl-1D-Myo-Inositol 3-Phosphate in the cytoplasm. Phosphatidylinositol 3-kinase, encoded by Pik3c2g.
- ATP + 1-Phosphatidyl-1D-Myo-Inositol => ADP + H+ + 1-Phosphatidyl-1D-Myo-Inositol 3-Phosphate in the cytoplasm. Phosphatidylinositol 3-kinase, encoded by Pik3ca and Pik3r3.
- ATP + 1-Phosphatidyl-1D-Myo-Inositol => ADP + H+ + 1-Phosphatidyl-1D-Myo-Inositol 3-Phosphate in the cytoplasm. Phosphatidylinositol 3-kinase, encoded by Pik3cb and Pik3r1.
- ATP + 1-Phosphatidyl-1D-Myo-Inositol => ADP + H+ + 1-Phosphatidyl-1D-Myo-Inositol 3-Phosphate in the cytoplasm. Phosphatidylinositol 3-kinase, encoded by Hcst and Pik3cg.
- ATP + 1-Phosphatidyl-1D-Myo-Inositol => ADP + H+ + 1-Phosphatidyl-1D-Myo-Inositol 3-Phosphate in the cytoplasm. Phosphatidylinositol 3-kinase, encoded by Pik3cb and Pik3r3.
- ATP + 1-Phosphatidyl-1D-Myo-Inositol => ADP + H+ + 1-Phosphatidyl-1D-Myo-Inositol 3-Phosphate in the cytoplasm. Phosphatidylinositol 3-kinase, encoded by Pik3r2 and Pik3ca.
- ATP + 1-Phosphatidyl-1D-Myo-Inositol => ADP + H+ + 1-Phosphatidyl-1D-Myo-Inositol 3-Phosphate in the cytoplasm. Phosphatidylinositol 3-kinase, encoded by Pik3c3.
- ATP + 1-Phosphatidyl-1D-Myo-Inositol => ADP + H+ + 1-Phosphatidyl-1D-Myo-Inositol 3-Phosphate in the cytoplasm. Phosphatidylinositol 3-kinase, encoded by Pik3cd and Pik3r3.
- ATP + 1-Phosphatidyl-1D-Myo-Inositol => ADP + H+ + 1-Phosphatidyl-1D-Myo-Inositol 3-Phosphate in the cytoplasm. Phosphatidylinositol 3-kinase, encoded by Pik3r1 and Pik3ca.
- ATP + 1-Phosphatidyl-1D-Myo-Inositol => ADP + H+ + 1-Phosphatidyl-1D-Myo-Inositol 3-Phosphate in the cytoplasm. Phosphatidylinositol 3-kinase, encoded by Pik3r5 and Pik3cg.
- ATP + 1-Phosphatidyl-1D-Myo-Inositol => ADP + H+ + 1-Phosphatidyl-1D-Myo-Inositol 3-Phosphate in the cytoplasm. Phosphatidylinositol 3-kinase, encoded by Pik3ca and Pik3r1.
- ATP + 1-Phosphatidyl-1D-Myo-Inositol => ADP + H+ + 1-Phosphatidyl-1D-Myo-Inositol 3-Phosphate in the cytoplasm. Phosphatidylinositol 3-kinase, encoded by Pik3cd and Pik3r1.
- ATP + 1-Phosphatidyl-1D-Myo-Inositol => ADP + H+ + 1-Phosphatidyl-1D-Myo-Inositol 3-Phosphate in the cytoplasm. Phosphatidylinositol 3-kinase, encoded by Pik3c2b.
- ATP + 1-Phosphatidyl-1D-Myo-Inositol => ADP + H+ + 1-Phosphatidyl-1D-Myo-Inositol 3-Phosphate in the cytoplasm. Phosphatidylinositol 3-kinase, encoded by Pik3c2a.
- ATP + 1-Phosphatidyl-1D-Myo-Inositol => ADP + H+ + 1-Phosphatidyl-1D-Myo-Inositol 3-Phosphate in the cytoplasm. Phosphatidylinositol 3-kinase, encoded by Pik3cd and Pik3r2.
- ATP + 1-Phosphatidyl-1D-Myo-Inositol => ADP + H+ + 1-Phosphatidyl-1D-Myo-Inositol 3-Phosphate in the cytoplasm. Phosphatidylinositol 3-kinase, encoded by Pik3r1 and Pik3cd.
- ATP + 1-Phosphatidyl-1D-Myo-Inositol => ADP + H+ + 1-Phosphatidyl-1D-Myo-Inositol 3-Phosphate in the cytoplasm. Phosphatidylinositol 3-kinase, encoded by Pik3r2 and Pik3cb.
- ATP + 1-Phosphatidyl-1D-Myo-Inositol => ADP + H+ + 1-Phosphatidyl-1D-Myo-Inositol 5-Phosphate in the cytoplasm. Phosphatidylinositol 5-kinase, encoded by Pip5k1a.
- H2O + 1-Phosphatidyl-1D-Myo-Inositol 5-Phosphate => 1-Phosphatidyl-1D-Myo-Inositol + Orthophosphate in the cytoplasm. Phosphatidylinositol-3, 4, 5-Trisphosphate 3-Phosphatase, encoded by Pten.
- ATP + 1-Phosphatidyl-1D-Myo-Inositol => ADP + H+ + 1-Phosphatidyl-1D-Myo-Inositol 5-Phosphate in the cytoplasm. Phosphatidylinositol 5-kinase, encoded by Pip5k1c.
- ATP + 1-Phosphatidyl-1D-Myo-Inositol 5-Phosphate => ADP + H+ + 1-Phosphatidyl-1D-Myo-Inositol 3,5-Bisphosphate in the cytoplasm. Phosphatidylinositol-5-phosphate 3-kinase, encoded by Pik3r1 and Pik3cb.
- ATP + 1-Phosphatidyl-1D-Myo-Inositol 5-Phosphate => ADP + H+ + 1-Phosphatidyl-1D-Myo-Inositol 3,5-Bisphosphate in the cytoplasm. Phosphatidylinositol-5-phosphate 3-kinase, encoded by Pik3ca and Pik3r1.
- ATP + 1-Phosphatidyl-1D-Myo-Inositol 5-Phosphate => ADP + H+ + 1-Phosphatidyl-1D-Myo-Inositol 3,5-Bisphosphate in the cytoplasm. Phosphatidylinositol-5-phosphate 3-kinase, encoded by Pik3c2g.
- ATP + 1-Phosphatidyl-1D-Myo-Inositol 5-Phosphate => ADP + H+ + 1-Phosphatidyl-1D-Myo-Inositol 3,5-Bisphosphate in the cytoplasm. Phosphatidylinositol-5-phosphate 3-kinase, encoded by Pik3ca and Pik3r3.
- ATP + 1-Phosphatidyl-1D-Myo-Inositol 5-Phosphate => ADP + H+ + 1-Phosphatidyl-1D-Myo-Inositol 3,5-Bisphosphate in the cytoplasm. Phosphatidylinositol-5-phosphate 3-kinase, encoded by Pik3cb and Pik3r1.
- ATP + 1-Phosphatidyl-1D-Myo-Inositol 5-Phosphate => ADP + H+ + 1-Phosphatidyl-1D-Myo-Inositol 3,5-Bisphosphate in the cytoplasm. Phosphatidylinositol-5-phosphate 3-kinase, encoded by Hcst and Pik3cg.
- ATP + 1-Phosphatidyl-1D-Myo-Inositol 5-Phosphate => ADP + H+ + 1-Phosphatidyl-1D-Myo-Inositol 3,5-Bisphosphate in the cytoplasm. Phosphatidylinositol-5-phosphate 3-kinase, encoded by Pik3cb and Pik3r3.
- ATP + 1-Phosphatidyl-1D-Myo-Inositol 5-Phosphate => ADP + H+ + 1-Phosphatidyl-1D-Myo-Inositol 3,5-Bisphosphate in the cytoplasm. Phosphatidylinositol-5-phosphate 3-kinase, encoded by Pik3r2 and Pik3ca.
- ATP + 1-Phosphatidyl-1D-Myo-Inositol 5-Phosphate => ADP + H+ + 1-Phosphatidyl-1D-Myo-Inositol 3,5-Bisphosphate in the cytoplasm. Phosphatidylinositol-5-phosphate 3-kinase, encoded by Pik3c3.
- ATP + 1-Phosphatidyl-1D-Myo-Inositol 5-Phosphate => ADP + H+ + 1-Phosphatidyl-1D-Myo-Inositol 3,5-Bisphosphate in the cytoplasm. Phosphatidylinositol-5-phosphate 3-kinase, encoded by Pik3cd and Pik3r3.
- ATP + 1-Phosphatidyl-1D-Myo-Inositol 5-Phosphate => ADP + H+ + 1-Phosphatidyl-1D-Myo-Inositol 3,5-Bisphosphate in the cytoplasm. Phosphatidylinositol-5-phosphate 3-kinase, encoded by Pik3r5 and Pik3cg.
- ATP + 1-Phosphatidyl-1D-Myo-Inositol 5-Phosphate => ADP + H+ + 1-Phosphatidyl-1D-Myo-Inositol 3,5-Bisphosphate in the cytoplasm. Phosphatidylinositol-5-phosphate 3-kinase, encoded by Pik3r1 and Pik3ca.
- ATP + 1-Phosphatidyl-1D-Myo-Inositol 5-Phosphate => ADP + H+ + 1-Phosphatidyl-1D-Myo-Inositol 3,5-Bisphosphate in the cytoplasm. Phosphatidylinositol-5-phosphate 3-kinase, encoded by Pik3cd and Pik3r1.
- ATP + 1-Phosphatidyl-1D-Myo-Inositol 5-Phosphate => ADP + H+ + 1-Phosphatidyl-1D-Myo-Inositol 3,5-Bisphosphate in the cytoplasm. Phosphatidylinositol-5-phosphate 3-kinase, encoded by Pik3c2b.
- ATP + 1-Phosphatidyl-1D-Myo-Inositol 5-Phosphate => ADP + H+ + 1-Phosphatidyl-1D-Myo-Inositol 3,5-Bisphosphate in the cytoplasm. Phosphatidylinositol-5-phosphate 3-kinase, encoded by Pik3c2a.
- ATP + 1-Phosphatidyl-1D-Myo-Inositol 5-Phosphate => ADP + H+ + 1-Phosphatidyl-1D-Myo-Inositol 3,5-Bisphosphate in the cytoplasm. Phosphatidylinositol-5-phosphate 3-kinase, encoded by Pik3cd and Pik3r2.
- ATP + 1-Phosphatidyl-1D-Myo-Inositol 5-Phosphate => ADP + H+ + 1-Phosphatidyl-1D-Myo-Inositol 3,5-Bisphosphate in the cytoplasm. Phosphatidylinositol-5-phosphate 3-kinase, encoded by Pik3r1 and Pik3cd.
- ATP + 1-Phosphatidyl-1D-Myo-Inositol 5-Phosphate => ADP + H+ + 1-Phosphatidyl-1D-Myo-Inositol 3,5-Bisphosphate in the cytoplasm. Phosphatidylinositol-5-phosphate 3-kinase, encoded by Pik3r2 and Pik3cb.
- ATP + 1-Phosphatidyl-1D-Myo-Inositol 5-Phosphate => ADP + H+ + Phosphatidylinositol 4,5-Bisphosphate in the cytoplasm. Phosphatidylinositol-5-phosphate 4-kinase, encoded by Pi4ka.
- H2O + Phosphatidylinositol 4,5-Bisphosphate => 1-Phosphatidyl-1D-Myo-Inositol 4-Phosphate + Orthophosphate in the cytoplasm. Phosphatidylinositol-4,5-bisphosphate 5-phosphatase, encoded by Synj1.
- ATP + 1-Phosphatidyl-1D-Myo-Inositol 4-Phosphate => ADP + H+ + 1-Phosphatidyl-1D-Myo-Inositol 3,4-Bisphosphate in the cytoplasm. Phosphatidylinositol 4-phosphate 3-kinase, encoded by Pik3r2 and Pik3cb.
- ATP + 1-Phosphatidyl-1D-Myo-Inositol 4-Phosphate => ADP + H+ + 1-Phosphatidyl-1D-Myo-Inositol 3,4-Bisphosphate in the cytoplasm. Phosphatidylinositol 4-phosphate 3-kinase, encoded by Pik3r5 and Pik3cg.
- ATP + 1-Phosphatidyl-1D-Myo-Inositol 4-Phosphate => ADP + H+ + 1-Phosphatidyl-1D-Myo-Inositol 3,4-Bisphosphate in the cytoplasm. Phosphatidylinositol 4-phosphate 3-kinase, encoded by Pik3r1 and Pik3cd.

Subsystem: Inositol phosphate metabolism